One subsystem of halo_metacycmodel_100 (Halo-GEM), a genome-scale metabolic model of an organism that the file does not name: 3 reactions and 4 genes.

- alpha-D-glucopyranose 1-phosphate + H+ + dTTP → dTDP-alpha-D-glucose + diphosphate in the system. glucose-1-phosphate thymidylyltransferase;dTDP-glucose pyrophosphorylase (EC 2.7.7.24), encoded by TD01GL002518.
- dTDP-alpha-D-glucose → dTDP-4-dehydro-6-deoxy-alpha-D-glucopyranose + H2O in the system. dTDP-glucose 4,6-dehydratase;dTDP-D-glucose 4,6-dehydratase;dTDP-glucose-4,6-dehydratase (EC 4.2.1.46), encoded by TD01GL002520.
- dTDP-4-dehydro-6-deoxy-alpha-D-glucopyranose → dTDP-4-dehydro-beta-L-rhamnose in the system. dTDP-4-dehydro-6-deoxy-alpha-D-glucose 3,5-epimerase;dTDP-4-dehydrorhamnose 3,5-epimerase;dTDP-4-keto-6-deoxyglucose 3,5-epimerase;dTDP-4-dehydro-6-deoxy-glucose-3,5-epimerase;dTDP-alpha-L-rhamnose synthase (EC 5.1.3.13), encoded by TD01GL002517 or TD01GL003261.

Genes: TD01GL002518, TD01GL002520, TD01GL002517, TD01GL003261

Subsystem: dTDP-4-O-demethyl-beta-L-noviose biosynthesis